Galactose metabolism in Lactobacillus johnsonii pf01
Subsystem of Lactobacillus johnsonii pf01 (Tjmoutinho/Lactobacillus), a genome-scale metabolic model of Lactobacillus johnsonii pf01. It holds 16 reactions and 16 genes.
The model file names no subsystems; reactions are grouped by the subsystem or pathway that their identifiers have in BiGG, VMH, KEGG or MetaCyc, so a group may be only a fragment of its pathway.

1. UDPglucose 4-epimerase (rxn00214_c), EC 5.1.3.2
   UDP-glucose <=> UDP-galactose  (cytosol)
   Genes: 1037411_._3_._peg_._1216

2. UDP-D-galactopyranose furanomutase (rxn00358_c), EC 5.4.99.9
   UDP-galactose <=> UDP-D-galacto-1,4-furanose  (cytosol)
   Genes: 1037411_._3_._peg_._818

3. UTP:alpha-D-galactose-1-phosphate uridylyltransferase (rxn00355_c), EC 2.7.7.10
   UTP + D-Galactose 1-phosphate <=> PPi + UDP-galactose  (cytosol)
   Genes: 1037411_._3_._peg_._1004 or 1037411_._3_._peg_._1005 or 1037411_._3_._peg_._1381

4. a-galactosidase (stachyose) (rxn02596_c), EC 3.2.1.22
   H2O + Stachyose => Galactose + Melitose  (cytosol)
   Genes: 1037411_._3_._peg_._1792

5. melibiose galactohydrolase (rxn00817_c), EC 3.2.1.22
   H2O + Melibiose <=> D-Glucose + Galactose  (cytosol)
   Genes: 1037411_._3_._peg_._1792

6. ATP:D-galactose 1-phosphotransferase (rxn00808_c), EC 2.7.1.6
   ATP + Galactose <=> ADP + H+ + D-Galactose 1-phosphate  (cytosol)
   Genes: 1037411_._3_._peg_._1006

7. Raffinose galactohydrolase (rxn00818_c), EC 3.2.1.22
   H2O + Melitose => Sucrose + Galactose  (cytosol)
   Genes: 1037411_._3_._peg_._1792

8. sucrose glucohydrolase (rxn00575_c), EC 3.2.1.10, 3.2.1.20, 3.2.1.48
   H2O + Sucrose => D-Glucose + D-Fructose  (cytosol)
   Genes: 1037411_._3_._peg_._1735

9. Lactose 6-phosphate 6-phosphogalactohydrolase (rxn02332_c), EC 3.2.1.85
   H2O + Lactose-6-phosphate => beta-D-Glucose + 6-Phospho-D-galactose  (cytosol)
   Genes: 1037411_._3_._peg_._215

10. D-Galactose 6-phosphate ketol-isomerase (rxn02318_c), EC 5.3.1.26
   6-Phospho-D-galactose <=> D-Tagatose 6-phosphate  (cytosol)
   Genes: 1037411_._3_._peg_._210 or 1037411_._3_._peg_._211

11. UTP:D-Tagatose 6-phosphate 1-phosphotransferase (rxn02316_c), EC 2.7.1.11
   UTP + D-Tagatose 6-phosphate <=> UDP + H+ + D-Tagatose 1,6-biphosphate  (cytosol)
   Genes: 1037411_._3_._peg_._1452 or 1037411_._3_._peg_._1453

12. CTP:D-Tagatose 6-phosphate 1-phosphotransferase (rxn02315_c), EC 2.7.1.11
   CTP + D-Tagatose 6-phosphate <=> H+ + CDP + D-Tagatose 1,6-biphosphate  (cytosol)
   Genes: 1037411_._3_._peg_._1452 or 1037411_._3_._peg_._1453

13. ATP:D-tagatose-6-phosphate 1-phosphotransferase (rxn02314_c), EC 2.7.1.11, 2.7.1.144, 2.7.1.56
   ATP + D-Tagatose 6-phosphate <=> ADP + H+ + D-Tagatose 1,6-biphosphate  (cytosol)
   Genes: 1037411_._3_._peg_._1334 or 1037411_._3_._peg_._764 or (1037411_._3_._peg_._1452 or 1037411_._3_._peg_._1453) or 1037411_._3_._peg_._1006

14. ITP:D-Tagatose 6-phosphate 1-phosphotransferase (rxn02317_c), EC 2.7.1.11
   ITP + D-Tagatose 6-phosphate <=> H+ + IDP + D-Tagatose 1,6-biphosphate  (cytosol)
   Genes: 1037411_._3_._peg_._1452 or 1037411_._3_._peg_._1453

15. D-tagatose 1,6-bisphosphate D-glyceraldehyde-3-phosphate-lyase (glycerone-phosphate-forming) (rxn00787_c), EC 4.1.2.40
   D-Tagatose 1,6-biphosphate <=> Glycerone-phosphate + Glyceraldehyde3-phosphate  (cytosol)
   Genes: 1037411_._3_._peg_._1664

16. rxn03838 (rxn03838_c), EC 3.2.1.22
   H2O + Manninotriose => Galactose + Melibiose  (cytosol)
   Genes: 1037411_._3_._peg_._1792